One subsystem of S98_minglc_871_04-11-2021 (andreas-wagner-uzh/community-assembly-2022), a genome-scale metabolic model of an organism or community that the file does not name: 7 reactions.
The model file names no subsystems; reactions are grouped by the subsystem or pathway that their identifiers have in BiGG, VMH, KEGG or MetaCyc, so a group may be only a fragment of its pathway.

reaction | equation | compartment | EC | gene rule | PMID
L-quinate:NADP+ 3-oxidoreductase | NADP + quin <-> NADPH + H+ + 3dhq | cytosol | - | - | -
shikimate:NAD+ 3-oxidoreductase | NAD + skm <-> NADH + H+ + 3dhsk | cytosol | - | - | -
3-Dehydroshikimate hydro-lyase | 3dhsk <-> H2O + Protocatechuate | cytosol | - | - | -
Chorismate pyruvate-lyase (amino-accepting) | NH3 + chor -> H2O + Pyruvate + anth | cytosol | - | - | -
L-Aspartate:2-oxoglutarate aminotransferase | L-Aspartate + pphn -> Oxaloacetate + Pretyrosine | cytosol | - | - | -
L-arogenate:NAD+ oxidoreductase | NADP + Pretyrosine -> NADPH + CO2 + H+ + L-Tyrosine | cytosol | - | - | -
L-Arogenate hydro-lyase (decarboxylating) | Pretyrosine -> H2O + CO2 + L-Phenylalanine | cytosol | - | - | -

Subsystem: Phenylalanine, tyrosine and tryptophan biosynthesis